Inositol phosphate metabolism in Bacillus cereus IS195
Subsystem of AGORA2 Bacillus cereus IS195, a genome-scale metabolic model of Bacillus cereus IS195, version 2.01. It holds 5 reactions and 4 genes.

1. ATP:1D-Myo-Inositol-1, 3, 4, 6-Tetrakisphosphate 5-Phosphotransferase, EC 2.7.1.140
   ATP + myo-inositol 1,3,4,6-tetrakisphosphate(8-) => ADP + H+ + myo-inositol 1,3,4,5,6-pentakisphosphate(10-)  (cytosol)
   Genes: WP_000603957.1 or IGQ_RS21305

2. Myo-Inositol 1-Phosphatase, EC 3.1.3.25
   H2O + 1D-myo-inositol 1-phosphate(2-) => myo-inositol + phosphate  (cytosol)
   Genes: IGQ_RS00100

3. Myo-Inositol 3-Phosphatase, EC 3.1.3.25
   H2O + 1D-myo-inositol 3-phosphate(2-) => myo-inositol + phosphate  (cytosol)
   Genes: IGQ_RS00100

4. Myo-Inositol 4-Phosphatase, EC 3.1.3.25
   H2O + 1D-myo-inositol 4-phosphate(2-) => myo-inositol + phosphate  (cytosol)
   Genes: IGQ_RS00100

5. ATP:1-phosphatidyl-1D-myo-inositol-4-phosphate 5-phosphotransferase
   ATP + 1-phosphatidyl-1D-myo-inositol 4-phosphate(3-) <=> ADP + H+ + phosphatidylinositol 4,5-bisphosphate  (cytosol)
   Genes: WP_000836625.1

Genes: WP_000603957.1, IGQ_RS21305, IGQ_RS00100, WP_000836625.1